cellulose synthesis in Arabidopsis thaliana
Subsystem of Arnold2014_fum2_Cntl_Loopless (HAHerrmann/FluxSamplingCol0Fum2), a genome-scale metabolic model of Arabidopsis thaliana. It holds 3 reactions and 10 genes.

1. cellulose synthase (CeS_c1), EC 2.4.1.12
   UDP-Glucose + H2O, water → Cellulose, 1 repeat units + Uridine diphosphate  (cytosol)
   Genes: CESA1 [AT4G32410] or CESA2 [AT4G39350] or CEV1 [AT5G05170] or CESA4 [AT5G44030] or CESA5 [AT5G09870] or CESA6 [AT5G64740] or IRX3 [AT5G17420] or IRX1 [AT4G18780] or CESA9 [AT2G21770] or CESA10 [AT2G25540] Closed in the default model.

2. cellulose synthase (CeS_c2), EC 2.4.1.12
   UDP-Glucose + Cellulose, 1 repeat units → Uridine diphosphate + Cellulose, 2 repeat units  (cytosol)
   Genes: CESA1 [AT4G32410] or CESA2 [AT4G39350] or CEV1 [AT5G05170] or CESA4 [AT5G44030] or CESA5 [AT5G09870] or CESA6 [AT5G64740] or IRX3 [AT5G17420] or IRX1 [AT4G18780] or CESA9 [AT2G21770] or CESA10 [AT2G25540] Closed in the default model.

3. cellulose synthase (CeS_c3), EC 2.4.1.12
   Cellulose, 2 repeat units + UDP-Glucose → Cellulose, 3 repeat units + Uridine diphosphate  (cytosol)
   Genes: CESA1 [AT4G32410] or CESA2 [AT4G39350] or CEV1 [AT5G05170] or CESA4 [AT5G44030] or CESA5 [AT5G09870] or CESA6 [AT5G64740] or IRX3 [AT5G17420] or IRX1 [AT4G18780] or CESA9 [AT2G21770] or CESA10 [AT2G25540] Closed in the default model.

Genes: CESA1, CESA2, CEV1, CESA4, CESA5, CESA6, IRX3, IRX1, CESA9, CESA10